AGORA2 Bacillus cereus BAG3X2 1: Transport, extracellular (part 2 of 2)
Organism: Bacillus cereus BAG3X2 1
197 reactions and 267 genes.

reaction | equation | compartment | EC | gene rule | PMID
GLYGLUabc: Glycyl-L-glutamate transport via ABC system | ATP [cytosol] + Glycyl-L-glutamate [extracellular space] + H2O [cytosol] → ADP [cytosol] + Glycyl-L-glutamate [cytosol] + H+ [cytosol] + phosphate [cytosol] | several | - | (IE3_RS21160 or IE3_RS25765 or IE3_RS25565 or IE3_RS22290) or (IE3_RS21170 or IE3_RS15520 or IE3_RS16055 or IE3_RS22790 or IE3_RS22300 or IE3_RS25775 or IE3_RS25575) or (IE3_RS22295 or IE3_RS25770 or IE3_RS25570 or IE3_RS23610 or IE3_RS21165) or (IE3_RS10110 or IE3_RS22310 or IE3_RS17225 or IE3_RS18045 or IE3_RS21150 or IE3_RS23630 or IE3_RS10115 or IE3_RS25735 or IE3_RS21180 or IE3_RS22600 or IE3_RS13150 or IE3_RS25590 or IE3_RS27415 or IE3_RS10120 or IE3_RS25760 or IE3_RS25740 or IE3_RS12975 or IE3_RS25585) | -
GLYLEUPEPT1tc: Transport of Glycylleucine by the Apical Pept1 Amino Acid Transporters | Glycylleucine [extracellular space] + H+ [extracellular space] → Glycylleucine [cytosol] + H+ [cytosol] | several | - | (IE3_RS22290 or IE3_RS25765 or IE3_RS21160 or IE3_RS25565) or (IE3_RS22790 or IE3_RS22300 or IE3_RS16055 or IE3_RS21170 or IE3_RS15520 or IE3_RS25575 or IE3_RS25775) or (IE3_RS25570 or IE3_RS23610 or IE3_RS22295 or IE3_RS25770 or IE3_RS21165) or (IE3_RS25735 or IE3_RS21150 or IE3_RS23630 or IE3_RS10115 or IE3_RS17225 or IE3_RS18045 or IE3_RS10110 or IE3_RS22310 or IE3_RS12975 or IE3_RS25585 or IE3_RS27415 or IE3_RS10120 or IE3_RS25760 or IE3_RS25740 or IE3_RS25590 or IE3_RS21180 or IE3_RS22600 or IE3_RS13150) | -
GLYMETabc: Glycyl-L-methionine transport via ABC system | ATP [cytosol] + Glycyl-L-methionine [extracellular space] + H2O [cytosol] → ADP [cytosol] + Glycyl-L-methionine [cytosol] + H+ [cytosol] + phosphate [cytosol] | several | - | (IE3_RS22290 or IE3_RS25565 or IE3_RS25765 or IE3_RS21160) or (IE3_RS25575 or IE3_RS25775 or IE3_RS22300 or IE3_RS22790 or IE3_RS16055 or IE3_RS21170 or IE3_RS15520) or (IE3_RS25570 or IE3_RS23610 or IE3_RS25770 or IE3_RS22295 or IE3_RS21165) or (IE3_RS27415 or IE3_RS25740 or IE3_RS25760 or IE3_RS10120 or IE3_RS12975 or IE3_RS25585 or IE3_RS21180 or IE3_RS13150 or IE3_RS22600 or IE3_RS25590 or IE3_RS21150 or IE3_RS23630 or IE3_RS10115 or IE3_RS25735 or IE3_RS22310 or IE3_RS10110 or IE3_RS17225 or IE3_RS18045) | -
GLYPHEabc: Glycyl-L-phenylalanine transport via ABC system | ATP [cytosol] + Glycylphenylalanine [extracellular space] + H2O [cytosol] → ADP [cytosol] + Glycylphenylalanine [cytosol] + H+ [cytosol] + phosphate [cytosol] | several | - | (IE3_RS25765 or IE3_RS25565 or IE3_RS21160 or IE3_RS22290) or (IE3_RS25575 or IE3_RS25775 or IE3_RS22300 or IE3_RS22790 or IE3_RS15520 or IE3_RS21170 or IE3_RS16055) or (IE3_RS21165 or IE3_RS23610 or IE3_RS25570 or IE3_RS25770 or IE3_RS22295) or (IE3_RS10110 or IE3_RS22310 or IE3_RS17225 or IE3_RS18045 or IE3_RS10115 or IE3_RS21150 or IE3_RS23630 or IE3_RS25735 or IE3_RS22600 or IE3_RS13150 or IE3_RS21180 or IE3_RS25590 or IE3_RS25760 or IE3_RS10120 or IE3_RS25740 or IE3_RS27415 or IE3_RS25585 or IE3_RS12975) | -
GLYPROabc: Glycyl-L-proline transport via ABC system | ATP [cytosol] + Glycylproline [extracellular space] + H2O [cytosol] → ADP [cytosol] + Glycylproline [cytosol] + H+ [cytosol] + phosphate [cytosol] | several | - | (IE3_RS25565 or IE3_RS25765 or IE3_RS21160 or IE3_RS22290) or (IE3_RS25775 or IE3_RS25575 or IE3_RS21170 or IE3_RS15520 or IE3_RS16055 or IE3_RS22300 or IE3_RS22790) or (IE3_RS22295 or IE3_RS25770 or IE3_RS25570 or IE3_RS23610 or IE3_RS21165) or (IE3_RS17225 or IE3_RS18045 or IE3_RS10110 or IE3_RS22310 or IE3_RS25735 or IE3_RS10115 or IE3_RS23630 or IE3_RS21150 or IE3_RS25590 or IE3_RS22600 or IE3_RS13150 or IE3_RS21180 or IE3_RS25585 or IE3_RS12975 or IE3_RS25760 or IE3_RS10120 or IE3_RS25740 or IE3_RS27415) | -
GLYTYRabc: Glycyl-L-tyrosine transport via ABC system | ATP [cytosol] + Glycyl-L-tyrosine [extracellular space] + H2O [cytosol] → ADP [cytosol] + Glycyl-L-tyrosine [cytosol] + H+ [cytosol] + phosphate [cytosol] | several | - | (IE3_RS22290 or IE3_RS25765 or IE3_RS21160 or IE3_RS25565) or (IE3_RS15520 or IE3_RS21170 or IE3_RS16055 or IE3_RS22790 or IE3_RS22300 or IE3_RS25775 or IE3_RS25575) or (IE3_RS23610 or IE3_RS25570 or IE3_RS25770 or IE3_RS22295 or IE3_RS21165) or (IE3_RS25590 or IE3_RS21180 or IE3_RS22600 or IE3_RS13150 or IE3_RS12975 or IE3_RS25585 or IE3_RS27415 or IE3_RS25760 or IE3_RS10120 or IE3_RS25740 or IE3_RS18045 or IE3_RS17225 or IE3_RS10110 or IE3_RS22310 or IE3_RS25735 or IE3_RS23630 or IE3_RS21150 or IE3_RS10115) | -
GLYt2r: Glycine Reversible Transport via Proton Symport | Glycine [extracellular space] + H+ [extracellular space] ⇌ Glycine [cytosol] + H+ [cytosol] | several | - | 1053183.3.4741_7.peg | -
H2Ot: H2O Transport via Diffusion | H2O [extracellular space] ⇌ H2O [cytosol] | several | - | - | -
H2St: h2s transport (diffusion) | Hydrogen sulfide [extracellular space] ⇌ Hydrogen sulfide [cytosol] | several | - | - | -
HEMEti: Heme transport via ABC system | ATP [cytosol] + H2O [cytosol] + Protoheme [extracellular space] → ADP [cytosol] + H+ [cytosol] + Protoheme [cytosol] + phosphate [cytosol] | several | 3.6.3.41 | - | -
HG2abc: Mercury (Hg+2) ABC transporter | ATP [cytosol] + H2O [cytosol] + Hg2+ [cytosol] → ADP [cytosol] + H+ [cytosol] + Hg2+ [extracellular space] + phosphate [cytosol] | several | - | IE3_RS09310 or IE3_RS24605 | -
HISt2r: L-histidine reversible transport via proton symport | H+ [extracellular space] + L-histidine [extracellular space] ⇌ H+ [cytosol] + L-histidine [cytosol] | several | - | - | -
HYXNt: Hypoxanthine Transport | Hypoxanthine [extracellular space] ⇌ Hypoxanthine [cytosol] | several | - | IE3_RS23035 or IE3_RS23425 | -
ILEabc: L-isoleucine transport via ABC system | ATP [cytosol] + H2O [cytosol] + L-isoleucine [extracellular space] → ADP [cytosol] + H+ [cytosol] + L-isoleucine [cytosol] + phosphate [cytosol] | several | - | 1053183.3.3578_26.peg or 1053183.3.3579_23.peg or 1053183.3.3580_24.peg or 1053183.3.3581_25.peg or 1053183.3.3582_22.peg | -
ILEt2r: L-isoleucine reversible transport via proton symport | H+ [extracellular space] + L-isoleucine [extracellular space] ⇌ H+ [cytosol] + L-isoleucine [cytosol] | several | - | IE3_RS17120 or IE3_RS05195 or IE3_RS22780 or IE3_RS17830 or IE3_RS19895 or IE3_RS23465 | -
ILEt4: Transport of L-Isoleucine  via Sodium Symport | L-isoleucine [extracellular space] + Sodium [extracellular space] → L-isoleucine [cytosol] + Sodium [cytosol] | several | - | 1053183.3.1027_27.peg or 1053183.3.3463_27.peg or 1053183.3.3606_27.peg or 1053183.3.4031_27.peg or 1053183.3.4628_27.peg or 1053183.3.4749_27.peg | -
INDPYRD: Indole-3-pyruvate decarboxylase | H+ + Indolepyruvate ⇌ CO2 + indol-3-ylacetaldehyde | cytosol | 4.1.1.43, 4.1.1.74 | IE3_RS14900 | -
ISNZDp: Isoniazid permease | Isoniazid [extracellular space] ⇌ Isoniazid [cytosol] | several | - | - | -
LEUabc: L-leucine transport via ABC system | ATP [cytosol] + H2O [cytosol] + L-leucine [extracellular space] → ADP [cytosol] + H+ [cytosol] + L-leucine [cytosol] + phosphate [cytosol] | several | - | 1053183.3.3578_26.peg or 1053183.3.3579_23.peg or 1053183.3.3580_24.peg or 1053183.3.3581_25.peg or 1053183.3.3582_22.peg | -
LEUt2r: L-leucine reversible transport via proton symport | H+ [extracellular space] + L-leucine [extracellular space] ⇌ H+ [cytosol] + L-leucine [cytosol] | several | - | IE3_RS23465 or IE3_RS19895 or IE3_RS17830 or IE3_RS22780 or IE3_RS05195 or IE3_RS17120 | -
LEUt4: Transport of L-Leucine via Sodium Symport | L-leucine [extracellular space] + Sodium [extracellular space] → L-leucine [cytosol] + Sodium [cytosol] | several | - | 1053183.3.1027_27.peg or 1053183.3.3463_27.peg or 1053183.3.3606_27.peg or 1053183.3.4031_27.peg or 1053183.3.4628_27.peg or 1053183.3.4749_27.peg | -
L_LACt2r: L-Lactate Reversible Transport via Proton Symport | H+ [extracellular space] + L-lactate [extracellular space] ⇌ H+ [cytosol] + L-lactate [cytosol] | several | - | WP_001099313.1 or WP_000109106.1 or IE3_RS23860 or IE3_RS20870 or IE3_RS01830 | -
MALTHXabc: maltohexaose transport via ABC system | ATP [cytosol] + H2O [cytosol] + Maltohexaose [extracellular space] → ADP [cytosol] + H+ [cytosol] + Maltohexaose [cytosol] + phosphate [cytosol] | several | - | IE3_RS07845 or IE3_RS07850 or IE3_RS07825 or IE3_RS07840 | -
MALTTRabc: Maltotriose transport via ABC system | ATP [cytosol] + H2O [cytosol] + maltotriose [extracellular space] → ADP [cytosol] + H+ [cytosol] + maltotriose [cytosol] + phosphate [cytosol] | several | 3.6.3 | IE3_RS07850 and IE3_RS07840 and IE3_RS07845 and IE3_RS07825 | -
MALTabc: maltose transport via ABC system | ATP [cytosol] + H2O [cytosol] + Maltose [extracellular space] → ADP [cytosol] + H+ [cytosol] + Maltose [cytosol] + phosphate [cytosol] | several | 3.6.3.19 | IE3_RS07825 or (IE3_RS12460 or IE3_RS26610) or (IE3_RS07840 and IE3_RS07850 and IE3_RS07845) | -
MALTpts: maltose transport via PEP:Pyr PTS | Maltose [extracellular space] + Phosphoenolpyruvate [cytosol] → Maltose 6-phosphate [cytosol] + Pyruvate [cytosol] | several | - | IE3_RS07655 and unknown gene and IE3_RS24805 and IE3_RS24805 | -
MANTRabc: mannotriose transport via ABC transporter | ATP [cytosol] + H2O [cytosol] + mannotriose (beta-1,4) [extracellular space] → ADP [cytosol] + H+ [cytosol] + mannotriose (beta-1,4) [cytosol] + phosphate [cytosol] | several | - | - | -
MANpts: D-mannose transport via PEP:Pyr PTS | D-Mannose [extracellular space] + Phosphoenolpyruvate [cytosol] → D-Mannose 6-phosphate [cytosol] + Pyruvate [cytosol] | several | - | unknown gene and IE3_RS07655 and unknown genes | -
MEOHt2: Methanol Diffusion | methanol [extracellular space] ⇌ methanol [cytosol] | several | - | - | -
METALAabc: L-methionyl-L-alanine transport via ABC system | ATP [cytosol] + H2O [cytosol] + L-methionyl-L-alanine [extracellular space] → ADP [cytosol] + H+ [cytosol] + L-methionyl-L-alanine [cytosol] + phosphate [cytosol] | several | - | (IE3_RS25765 or IE3_RS25565 or IE3_RS21160 or IE3_RS22290) or (IE3_RS22790 or IE3_RS22300 or IE3_RS21170 or IE3_RS16055 or IE3_RS15520 or IE3_RS25575 or IE3_RS25775) or (IE3_RS25570 or IE3_RS23610 or IE3_RS25770 or IE3_RS22295 or IE3_RS21165) or (IE3_RS10115 or IE3_RS23630 or IE3_RS21150 or IE3_RS25735 or IE3_RS10110 or IE3_RS22310 or IE3_RS17225 or IE3_RS18045 or IE3_RS10120 or IE3_RS25760 or IE3_RS25740 or IE3_RS27415 or IE3_RS25585 or IE3_RS12975 or IE3_RS22600 or IE3_RS13150 or IE3_RS21180 or IE3_RS25590) | -
METDabc: D-methionine transport via ABC system | ATP [cytosol] + H2O [cytosol] + D-Methionine [extracellular space] → ADP [cytosol] + H+ [cytosol] + D-Methionine [cytosol] + phosphate [cytosol] | several | - | (WP_000721590.1 or IE3_RS25825 or IE3_RS25100 or WP_000722398.1 or IE3_RS02870 or IE3_RS02865 or IE3_RS23460 or WP_000735083.1) and (IE3_RS23445 or IE3_RS25835 or IE3_RS02860 or IE3_RS25105) and unknown gene | -
METSOX1abc: L-methionine S-oxide transport via ABC system | ATP [cytosol] + H2O [cytosol] + L-Methionine Sulfoxide [extracellular space] → ADP [cytosol] + H+ [cytosol] + L-Methionine Sulfoxide [cytosol] + phosphate [cytosol] | several | - | (IE3_RS23445 or IE3_RS25835 or IE3_RS02860 or IE3_RS25105) and (IE3_RS25825 or WP_000721590.1 or IE3_RS02870 or IE3_RS25100 or WP_000722398.1 or IE3_RS02865 or WP_000735083.1 or IE3_RS23460) and unknown gene | -
METSOX2abc: L-methionine R-oxide transport via ABC system | ATP [cytosol] + H2O [cytosol] + L-methionine-R-sulfoxide [extracellular space] → ADP [cytosol] + H+ [cytosol] + L-methionine-R-sulfoxide [cytosol] + phosphate [cytosol] | several | - | (IE3_RS02860 or IE3_RS25835 or IE3_RS23445 or IE3_RS25105) and (IE3_RS25825 or WP_000721590.1 or IE3_RS02870 or WP_000722398.1 or IE3_RS25100 or IE3_RS02865 or WP_000735083.1 or IE3_RS23460) and unknown gene | -
METabc: L-methionine transport via ABC system | ATP [cytosol] + H2O [cytosol] + L-methionine [extracellular space] → ADP [cytosol] + H+ [cytosol] + L-methionine [cytosol] + phosphate [cytosol] | several | - | 1053183.3.2798_26.peg or 1053183.3.2799_27.peg or 1053183.3.2800_28.peg or 1053183.3.4744_24.peg or 1053183.3.4745_23.peg or 1053183.3.4747_25.peg or 1053183.3.5065_25.peg or 1053183.3.5066_24.peg or 1053183.3.5067_23.peg or 1053183.3.5199_25.peg or 1053183.3.5200_23.peg or 1053183.3.5201_24.peg or 1053183.3.574_23.peg or 1053183.3.575_24.peg or 1053183.3.576_25.peg or 1053183.3.577_25.peg | -
METt2r: L-methionine reversible transport via proton symport | H+ [extracellular space] + L-methionine [extracellular space] ⇌ H+ [cytosol] + L-methionine [cytosol] | several | - | 1053183.3.4038.peg | -
MK8t: Menaquinone Secretion/ Uptake (Menaquinone 8) | Menaquinone 8 [cytosol] ⇌ Menaquinone 8 [extracellular space] | several | - | - | -
MNLpts: mannitol transport via PEP:Pyr PTS | D-Mannitol [extracellular space] + Phosphoenolpyruvate [cytosol] → D-Mannitol 1-phosphate [cytosol] + Pyruvate [cytosol] | several | - | unknown genes and IE3_RS07655 and unknown genes | -
MNt2: manganese transport in via proton symport | H+ [extracellular space] + Mn2+ [extracellular space] → H+ [cytosol] + Mn2+ [cytosol] | several | - | IE3_RS18015 | -
MOBDabc: molybdate transport via ABC system | ATP [cytosol] + H2O [cytosol] + Molybdate [extracellular space] → ADP [cytosol] + H+ [cytosol] + Molybdate [cytosol] + phosphate [cytosol] | several | 3.6.3.29 | IE3_RS25700 | -
MQN7te: Menaquinone 7 secretion | Menaquinone 7 [cytosol] → Menaquinone 7 [extracellular space] | several | - | - | -
NACUP: Uptake of Nicotinic Acid | Nicotinate [extracellular space] → Nicotinate [cytosol] | several | - | 1053183.3.150.peg | -
NAt3_1: Sodium Proton Antiporter (H:Na Is 1:1) | H+ [extracellular space] + Sodium [cytosol] ⇌ H+ [cytosol] + Sodium [extracellular space] | several | - | IE3_RS04205 or (IE3_RS02585 or IE3_RS22710) or IE3_RS23400 or ((WP_000843994.1 or IE3_RS24960 or WP_000253743.1 or WP_000711532.1) and IE3_RS23400) | -
NH4tb: Transport of Ammonium ion | Ammonium [extracellular space] ⇌ Ammonium [cytosol] | several | 3.2.1.18 | - | -
NMNP: NMN permease | NMN [extracellular space] → NMN [cytosol] | several | - | 1053183.3.5178_8.peg | -
NO2t2r: nitrite transport in via proton symport, reversible | H+ [extracellular space] + Nitrite [extracellular space] ⇌ H+ [cytosol] + Nitrite [cytosol] | several | - | IE3_RS20590 | -
O2t5i: O2 transport in via diffusion | O2 [extracellular space] → O2 [cytosol] | several | - | - | -
OCDCAt2: Octadecanoate transport via proton symport | H+ [extracellular space] + octadecanoate (n-C18:0) [extracellular space] → H+ [cytosol] + octadecanoate (n-C18:0) [cytosol] | several | - | - | -
OCDCAtr: Fatty Acid Transport via Diffusion | octadecanoate (n-C18:0) [extracellular space] ⇌ octadecanoate (n-C18:0) [cytosol] | several | - | - | -
OROte: Orotate Transporter | H+ [extracellular space] + Orotate [extracellular space] → H+ [cytosol] + Orotate [cytosol] | several | - | - | -
OXAte: Oxalate secretion by diffusion | oxalate(2-) [cytosol] → oxalate(2-) [extracellular space] | several | - | - | -
PBt: Lead (Pb+2) ABC transporter | ATP [cytosol] + H2O [cytosol] + Lead [cytosol] → ADP [cytosol] + H+ [cytosol] + Lead [extracellular space] + phosphate [cytosol] | several | - | IE3_RS24605 or IE3_RS09310 | -
PHEt2r: L-phenylalanine reversible transport via proton symport | H+ [extracellular space] + L-phenylalanine [extracellular space] ⇌ H+ [cytosol] + L-phenylalanine [cytosol] | several | - | - | -
PIMEtr: pimelate transport via diffusion, reversible | Pimelate [extracellular space] ⇌ Pimelate [cytosol] | several | - | - | -
PIabc: phosphate transport via ABC system | ATP [cytosol] + H2O [cytosol] + phosphate [extracellular space] → ADP [cytosol] + H+ [cytosol] + 2 phosphate [cytosol] | several | 3.6.3.27 | (IE3_RS06490 or IE3_RS23320) and IE3_RS06505 and (IE3_RS23310 or IE3_RS06500) and (IE3_RS06495 or IE3_RS23315) | -
PIt6bi: PIt6b irreversible | H+ [extracellular space] + phosphate [extracellular space] → H+ [cytosol] + phosphate [cytosol] | several | - | IE3_RS19840 | -
PIt7ir | 3 Sodium [extracellular space] + phosphate [extracellular space] → 3 Sodium [cytosol] + phosphate [cytosol] | several | - | IE3_RS22880 | -
PNTOt4: Pantothenate sodium symporter | Sodium [extracellular space] + (R)-Pantothenate [extracellular space] → Sodium [cytosol] + (R)-Pantothenate [cytosol] | several | - | 1053183.3.2050_1.peg or 1053183.3.4241_1.peg | -
PPIt2e: Diphosphate export via proton symport | H+ [cytosol] + Diphosphate [cytosol] → H+ [extracellular space] + Diphosphate [extracellular space] | several | - | IE3_RS19840 | -
PROPAT4te: Transport of Proline via Pat4 | L-proline [extracellular space] ⇌ L-proline [cytosol] | several | - | IE3_RS12335 | -
PROt2: L proline transport in via proton symport | H+ [extracellular space] + L-proline [extracellular space] → H+ [cytosol] + L-proline [cytosol] | several | - | IE3_RS12335 | -
PROt4: Na+/Proline-L Symporter | Sodium [extracellular space] + L-proline [extracellular space] → Sodium [cytosol] + L-proline [cytosol] | several | - | IE3_RS20920 | -
PTRCabc: Putrescine-ABC transport | ATP [cytosol] + H2O [cytosol] + Putrescine [extracellular space] → ADP [cytosol] + H+ [cytosol] + phosphate [cytosol] + Putrescine [cytosol] | several | 3.6.3.31 | unknown gene and IE3_RS20690 and IE3_RS20685 and unknown genes and IE3_RS20700 and IE3_RS20695 | -
RIBFLVt2r: riboflavin transport in via proton symport reversible | H+ [extracellular space] + Riboflavin [extracellular space] ⇌ H+ [cytosol] + Riboflavin [cytosol] | several | - | IE3_RS19695 | -
RIBFLVt3: Riboflavin Transport (ATP Dependent) | ATP [cytosol] + H2O [cytosol] + Riboflavin [extracellular space] → ADP [cytosol] + H+ [cytosol] + phosphate [cytosol] + Riboflavin [cytosol] | several | - | 1053183.3.3990.peg | -
SALCpts: salicin transport via PEP:Pyr PTS | Phosphoenolpyruvate [cytosol] + Salicin [extracellular space] → Pyruvate [cytosol] + Salicin 6-phosphate [cytosol] | several | - | unknown gene and IE3_RS09095 and IE3_RS07655 and IE3_RS09095 and IE3_RS09095 | -
SBTpts: D sorbitol transport via PEPPyr PTS | Phosphoenolpyruvate [cytosol] + D-glucitol [extracellular space] → Pyruvate [cytosol] + D-Sorbitol 6-phosphate [cytosol] | several | - | unknown genes and IE3_RS07655 | -
SO4t2: sulfate transport in via proton symport | H+ [extracellular space] + sulfate [extracellular space] ⇌ H+ [cytosol] + sulfate [cytosol] | several | - | IE3_RS22435 or IE3_RS23645 | -
SPMDabc: spermidine transport via ABC system | ATP [cytosol] + H2O [cytosol] + Spermidine [extracellular space] → ADP [cytosol] + H+ [cytosol] + phosphate [cytosol] + Spermidine [cytosol] | several | 3.6.3.31 | IE3_RS20690 and unknown gene and IE3_RS20685 and unknown gene and IE3_RS20700 and unknown gene and IE3_RS20695 | -
STYSabc: stachyose transport via ABC system (import) | ATP [cytosol] + H2O [cytosol] + Stachyose [extracellular space] → ADP [cytosol] + H+ [cytosol] + phosphate [cytosol] + Stachyose [cytosol] | several | - | - | -
SUCCt2r: succinate transport via proton symport | H+ [extracellular space] + Succinate [extracellular space] ⇌ H+ [cytosol] + Succinate [cytosol] | several | - | - | -
SUCpts: sucrose transport via PEP:Pyr PTS | Phosphoenolpyruvate [cytosol] + Sucrose [extracellular space] → Pyruvate [cytosol] + Sucrose 6-phosphate [cytosol] | several | 2.7.1.69 | unknown genes and IE3_RS07655 and unknown gene | -
SULabc: sulfate transport via ABC system | ATP [cytosol] + H2O [cytosol] + sulfate [extracellular space] → ADP [cytosol] + H+ [cytosol] + phosphate [cytosol] + sulfate [cytosol] | several | 3.6.3.25 | IE3_RS21525 and IE3_RS21535 and IE3_RS21530 and IE3_RS21540 | -
THMabc: thiamine transport via ABC system | ATP [cytosol] + H2O [cytosol] + Thiamin [extracellular space] → ADP [cytosol] + H+ [cytosol] + phosphate [cytosol] + Thiamin [cytosol] | several | - | 1053183.3.4703_23.peg or 1053183.3.4704_24.peg or 1053183.3.4705_25.peg or 1053183.3.4993_25.peg or 1053183.3.4994_23.peg or 1053183.3.4995_24.peg or 1053183.3.782_25.peg | -
THMt3: Thiamine Transport in via Proton Antiport | H+ [cytosol] + Thiamin [extracellular space] ⇌ H+ [extracellular space] + Thiamin [cytosol] | several | - | - | -
THRt2r: L-threonine reversible transport via proton symport | H+ [extracellular space] + L-threonine [extracellular space] ⇌ H+ [cytosol] + L-threonine [cytosol] | several | - | - | -
TREpts: trehalose transport via PEP:Pyr PTS | Phosphoenolpyruvate [cytosol] + Trehalose [extracellular space] → Pyruvate [cytosol] + alpha,alpha-Trehalose 6-phosphate [cytosol] | several | 2.7.1.69 | unknown gene and IE3_RS23760 and IE3_RS23760 and IE3_RS07655 | -
TRPt2r: L-tryptophan reversible transport via proton symport | H+ [extracellular space] + L-tryptophan [extracellular space] ⇌ H+ [cytosol] + L-tryptophan [cytosol] | several | - | - | -
TSULabc: thiosulfate transport via ABC system | ATP [cytosol] + H2O [cytosol] + thiosulfate(2-) [extracellular space] → ADP [cytosol] + H+ [cytosol] + phosphate [cytosol] + thiosulfate(2-) [cytosol] | several | 3.6.3.25 | IE3_RS21540 or IE3_RS21525 | -
TYRt2r: L-tyrosine reversible transport via proton symport | H+ [extracellular space] + L-tyrosine [extracellular space] ⇌ H+ [cytosol] + L-tyrosine [cytosol] | several | - | - | -
URAt2: uracil transport in via proton symport | H+ [extracellular space] + uracil [extracellular space] → H+ [cytosol] + uracil [cytosol] | several | - | IE3_RS08460 | -
VALabc: L-valine transport via ABC system | ATP [cytosol] + H2O [cytosol] + L-valine [extracellular space] → ADP [cytosol] + H+ [cytosol] + phosphate [cytosol] + L-valine [cytosol] | several | - | 1053183.3.3578_26.peg or 1053183.3.3579_23.peg or 1053183.3.3580_24.peg or 1053183.3.3581_25.peg or 1053183.3.3582_22.peg | -
VALt2r: L-valine reversible transport via proton symport | H+ [extracellular space] + L-valine [extracellular space] ⇌ H+ [cytosol] + L-valine [cytosol] | several | - | IE3_RS22780 or IE3_RS05195 or IE3_RS17120 or IE3_RS23465 or IE3_RS19895 or IE3_RS17830 | -
VALt4: L-Valine Transport in via Sodium Symport | Sodium [extracellular space] + L-valine [extracellular space] → Sodium [cytosol] + L-valine [cytosol] | several | - | 1053183.3.1027_27.peg or 1053183.3.3463_27.peg or 1053183.3.3606_27.peg or 1053183.3.4031_27.peg or 1053183.3.4628_27.peg or 1053183.3.4749_27.peg | -
XANt2: xanthine transport in via proton symport | H+ [extracellular space] + Xanthine [extracellular space] → H+ [cytosol] + Xanthine [cytosol] | several | - | 1053183.3.173.peg or 1053183.3.3904.peg or 1053183.3.474.peg | -
r1144: Major Facilitator (Mfs) Tcdb:2.A.18.6.3 | L-glutamate [extracellular space] + Sodium [extracellular space] → L-glutamate [cytosol] + Sodium [cytosol] | several | - | IE3_RS20150 or IE3_RS01890 | -
r2137: Major Facilitator(MFS) TCDB:2.A.1.14.6 | Chloride [extracellular space] ⇌ Chloride [cytosol] | several | - | IE3_RS00830 or WP_000182458.1 | -
r2471: Major Facilitator (Mfs) Tcdb:2.A.18.8.1 | H+ [extracellular space] + L-serine [extracellular space] → H+ [cytosol] + L-serine [cytosol] | several | - | IE3_RS23430 or IE3_RS10855 | -
r2526: Major Facilitator (Mfs) Tcdb:2.A.1.44.1 | L-serine [extracellular space] ⇌ L-serine [cytosol] | several | - | 1053183.3.2175_12.peg | -
t7ACZP: 7-Aminoclonazepam transport, reversible, hypothetical reaction | 7-Aminoclonazepam [extracellular space] ⇌ 7-Aminoclonazepam [cytosol] | several | - | - | -
tANZP: 7-Amino Nitrozepam transport, reversible, hypothetical reaction | 7-Amino Nitrozepam [extracellular space] ⇌ 7-Amino Nitrozepam [cytosol] | several | - | - | -
tCAP: Chloramphenicol transport, reversible, hypothetical reaction | Chloramphenicol [extracellular space] ⇌ Chloramphenicol [cytosol] | several | - | - | -
tCZP: Clonazepam transport, reversible, hypothetical reaction | Clonazepam [extracellular space] ⇌ Clonazepam [cytosol] | several | - | - | -
tNCAP: Nitrosochloramphenicol transport, reversible, hypothetical reaction | Nitrosochloramphenicol [extracellular space] ⇌ Nitrosochloramphenicol [cytosol] | several | - | - | -
tNZP: Nitrazepam transport, reversible, hypothetical reaction | Nitrazepam, Benzalin, Neozepam [extracellular space] ⇌ Nitrazepam, Benzalin, Neozepam [cytosol] | several | - | - | -
Cuabc: Copper transport via ABC system | ATP [cytosol] + Cu2+ [extracellular space] + H2O [cytosol] → ADP [cytosol] + Cu2+ [cytosol] + H+ [cytosol] + phosphate [cytosol] | several | 3.6.3.4 | IE3_RS09310 or IE3_RS24605 | -
Cut1: Copper export via ATPase | ATP [cytosol] + Cu2+ [cytosol] + H2O [cytosol] → ADP [cytosol] + Cu2+ [extracellular space] + H+ [cytosol] + phosphate [cytosol] | several | 3.6.3, 3.6.3.4 | IE3_RS09310 or IE3_RS24605 | -
LYSt2r: L-lysine reversible transport via proton symport | H+ [extracellular space] + L-lysine [extracellular space] ⇌ H+ [cytosol] + L-lysine [cytosol] | several | - | IE3_RS12110 | -
LYSt3: L-lysine transport out via proton antiport (cytoplasm to extracellular) | H+ [extracellular space] + L-lysine [cytosol] → H+ [cytosol] + L-lysine [extracellular space] | several | - | IE3_RS02345 or IE3_RS15190 or IE3_RS19135 or IE3_RS17420 | -
MG2abc: magnesium transport via ABC system | ATP [cytosol] + H2O [cytosol] + magnesium [extracellular space] → ADP [cytosol] + H+ [cytosol] + magnesium [cytosol] + phosphate [cytosol] | several | 3.6.3.2 | - | -
MGt5: magnesium transport in/out via permease (no H+) | magnesium [cytosol] ⇌ magnesium [extracellular space] | several | - | (WP_000967616.1 or WP_000932386.1) or (WP_002094422.1 or IE3_RS17180 or IE3_RS07470) | -
RIBABCte: D-ribose transport out via ABC system | ATP [cytosol] + H2O [cytosol] + D-ribose [cytosol] → ADP [cytosol] + H+ [cytosol] + phosphate [cytosol] + D-ribose [extracellular space] | several | - | IE3_RS23565 and (IE3_RS23045 or IE3_RS23575) and (IE3_RS23050 or IE3_RS23570) and IE3_RS23580 | -
RIBabc: D-ribose transport via ABC system | ATP [cytosol] + H2O [cytosol] + D-ribose [extracellular space] → ADP [cytosol] + H+ [cytosol] + phosphate [cytosol] + D-ribose [cytosol] | several | 3.6.3.17 | (IE3_RS23045 or IE3_RS23575) and IE3_RS23565 and (IE3_RS23570 or IE3_RS23050) and IE3_RS23580 | -